Pathway: Biosynthesis of secondary metabolites - Rhizobium rosettiformans (part 1 of 3)
KEGG pathway rros01110
Organism: Rhizobium rosettiformans (Prokaryotes > Bacteria > Alphaproteobacteria > Rhizobium)
The steps and any description are KEGG's general ones. This genome's genes are matched to them by orthology.
Only part of this genome's gene assignments is listed here.
Class: Pathway map

Valine/isoleucine biosynthesis, pyruvate => valine / 2-oxobutanoate => isoleucine (module M00019, complete in this genome)
1) Pyruvate <=> (S)-2-Acetolactate. (S)-2-Acetolactate + CO2 <=> 2 Pyruvate (R00226, EC 2.2.1.6). Catalysed by acetolactate synthase I/II/III large subunit: D4A92_18975, D4A92_19425; acetolactate synthase I/III small subunit: D4A92_18970.
2) (S)-2-Acetolactate <=> 3-Hydroxy-3-methyl-2-oxobutanoic acid (R05071, EC 1.1.1.86). Catalysed by ketol-acid reductoisomerase: ilvC (D4A92_18865).
3) 3-Hydroxy-3-methyl-2-oxobutanoic acid <=> (R)-2,3-Dihydroxy-3-methylbutanoate. (R)-2,3-Dihydroxy-3-methylbutanoate + NADP+ <=> 3-Hydroxy-3-methyl-2-oxobutanoic acid + NADPH + H+ (R04440, EC 1.1.1.86). Catalysed by ketol-acid reductoisomerase: ilvC.
  Alternative to steps 2-3: (S)-2-Acetolactate => (R)-2,3-Dihydroxy-3-methylbutanoate. (R)-2,3-Dihydroxy-3-methylbutanoate + NADP+ <=> (S)-2-Acetolactate + NADPH + H+ (R04439, EC 1.1.1.86). Catalysed by ketol-acid reductoisomerase: ilvC.
4) (R)-2,3-Dihydroxy-3-methylbutanoate <=> 3-Methyl-2-oxobutanoic acid. (R)-2,3-Dihydroxy-3-methylbutanoate <=> 3-Methyl-2-oxobutanoic acid + H2O (R04441, EC 4.2.1.9). Catalysed by dihydroxy-acid dehydratase: D4A92_15870.
5) 3-Methyl-2-oxobutanoic acid <=> L-Valine. L-Valine + 2-Oxoglutarate <=> 3-Methyl-2-oxobutanoic acid + L-Glutamate (R01214, EC 2.6.1.42). Catalysed by branched-chain amino acid aminotransferase: D4A92_10575, D4A92_11880.
6) New starting compound: 2-Oxobutanoate <=> (S)-2-Aceto-2-hydroxybutanoate. Pyruvate + 2-Oxobutanoate <=> (S)-2-Aceto-2-hydroxybutanoate + CO2 (R08648, EC 2.2.1.6). Catalysed by acetolactate synthase I/II/III large subunit: D4A92_18975, D4A92_19425; acetolactate synthase I/III small subunit: D4A92_18970.
7) (S)-2-Aceto-2-hydroxybutanoate <=> (R)-3-Hydroxy-3-methyl-2-oxopentanoate (R05069, EC 1.1.1.86). Catalysed by ketol-acid reductoisomerase: ilvC.
8) (R)-3-Hydroxy-3-methyl-2-oxopentanoate <=> (R)-2,3-Dihydroxy-3-methylpentanoate. (R)-2,3-Dihydroxy-3-methylpentanoate + NADP+ <=> (R)-3-Hydroxy-3-methyl-2-oxopentanoate + NADPH + H+ (R05068, EC 1.1.1.86). Catalysed by ketol-acid reductoisomerase: ilvC.
9) (R)-2,3-Dihydroxy-3-methylpentanoate <=> (S)-3-Methyl-2-oxopentanoic acid. (R)-2,3-Dihydroxy-3-methylpentanoate <=> (S)-3-Methyl-2-oxopentanoic acid + H2O (R05070, EC 4.2.1.9). Catalysed by dihydroxy-acid dehydratase: D4A92_15870.
10) (S)-3-Methyl-2-oxopentanoic acid <=> L-Isoleucine. L-Isoleucine + 2-Oxoglutarate <=> (S)-3-Methyl-2-oxopentanoic acid + L-Glutamate (R02199, EC 2.6.1.42). Catalysed by branched-chain amino acid aminotransferase: D4A92_10575, D4A92_11880.

Histidine biosynthesis, PRPP => histidine (module M00026, complete in this genome)
1) 5-Phospho-alpha-D-ribose 1-diphosphate <=> 1-(5-Phospho-D-ribosyl)-ATP. 1-(5-Phospho-D-ribosyl)-ATP + Diphosphate <=> ATP + 5-Phospho-alpha-D-ribose 1-diphosphate (R01071, EC 2.4.2.17). Catalysed by ATP phosphoribosyltransferase: D4A92_11415; ATP phosphoribosyltransferase regulatory subunit: D4A92_11410.
2) 1-(5-Phospho-D-ribosyl)-ATP <=> Phosphoribosyl-AMP. 1-(5-Phospho-D-ribosyl)-ATP + H2O <=> Phosphoribosyl-AMP + Diphosphate (R04035, EC 3.6.1.31). Catalysed by phosphoribosyl-ATP pyrophosphohydrolase: D4A92_06185.
3) Phosphoribosyl-AMP <=> 5-(5-Phospho-D-ribosylaminoformimino)-1-(5-phosphoribosyl)-imidazole-4-carboxamide. Phosphoribosyl-AMP + H2O <=> 5-(5-Phospho-D-ribosylaminoformimino)-1-(5-phosphoribosyl)-imidazole-4-carboxamide (R04037, EC 3.5.4.19). Catalysed by phosphoribosyl-AMP cyclohydrolase: hisI (D4A92_16990).
4) 5-(5-Phospho-D-ribosylaminoformimino)-1-(5-phosphoribosyl)-imidazole-4-carboxamide <=> N-(5'-Phospho-D-1'-ribulosylformimino)-5-amino-1-(5''-phospho-D-ribosyl)-4-imidazolecarboxamide (R04640, EC 5.3.1.16). Catalysed by phosphoribosylformimino-5-aminoimidazole carboxamide ribotide isomerase: hisA (D4A92_06195).
5) N-(5'-Phospho-D-1'-ribulosylformimino)-5-amino-1-(5''-phospho-D-ribosyl)-4-imidazolecarboxamide <=> D-erythro-1-(Imidazol-4-yl)glycerol 3-phosphate. N-(5'-Phospho-D-1'-ribulosylformimino)-5-amino-1-(5''-phospho-D-ribosyl)-4-imidazolecarboxamide + L-Glutamine <=> D-erythro-1-(Imidazol-4-yl)glycerol 3-phosphate + 1-(5'-Phosphoribosyl)-5-amino-4-imidazolecarboxamide + L-Glutamate (R04558, EC 4.3.2.10). Catalysed by imidazole glycerol-phosphate synthase subunit HisF: hisF (D4A92_06190); imidazole glycerol-phosphate synthase subunit HisH: hisH (D4A92_06200).
6) D-erythro-1-(Imidazol-4-yl)glycerol 3-phosphate <=> 3-(Imidazol-4-yl)-2-oxopropyl phosphate. D-erythro-1-(Imidazol-4-yl)glycerol 3-phosphate <=> 3-(Imidazol-4-yl)-2-oxopropyl phosphate + H2O (R03457, EC 4.2.1.19). Catalysed by imidazoleglycerol-phosphate dehydratase: hisB (D4A92_06205).
7) 3-(Imidazol-4-yl)-2-oxopropyl phosphate <=> L-Histidinol phosphate. L-Histidinol phosphate + 2-Oxoglutarate <=> 3-(Imidazol-4-yl)-2-oxopropyl phosphate + L-Glutamate (R03243, EC 2.6.1.9). Catalysed by histidinol-phosphate aminotransferase: D4A92_04370, D4A92_05075, D4A92_14010.
8) L-Histidinol phosphate <=> L-Histidinol. L-Histidinol phosphate + H2O <=> L-Histidinol + Orthophosphate (R03013, EC 3.1.3.15). Catalysed by histidinol-phosphatase: hisN (D4A92_01100).
9) L-Histidinol <=> L-Histidinal. L-Histidinol + NAD+ <=> L-Histidinal + NADH + H+ (R03012, EC 1.1.1.23). Catalysed by histidinol dehydrogenase: hisD (D4A92_09335).
10) L-Histidinal <=> L-Histidine. L-Histidinal + H2O + NAD+ <=> L-Histidine + NADH + H+ (R01163, EC 1.1.1.23). Catalysed by histidinol dehydrogenase: hisD.

C5 isoprenoid biosynthesis, non-mevalonate pathway (module M00096, complete in this genome)
1) D-Glyceraldehyde 3-phosphate + Pyruvate <=> 1-Deoxy-D-xylulose 5-phosphate. Pyruvate + D-Glyceraldehyde 3-phosphate <=> 1-Deoxy-D-xylulose 5-phosphate + CO2 (R05636, EC 2.2.1.7). Catalysed by 1-deoxy-D-xylulose-5-phosphate synthase: D4A92_02795, D4A92_12110.
2) 1-Deoxy-D-xylulose 5-phosphate <=> 2-C-Methyl-D-erythritol 4-phosphate. 2-C-Methyl-D-erythritol 4-phosphate + NADP+ <=> 1-Deoxy-D-xylulose 5-phosphate + NADPH + H+ (R05688, EC 1.1.1.267). Catalysed by 1-deoxy-D-xylulose-5-phosphate reductoisomerase: D4A92_04545.
3) 2-C-Methyl-D-erythritol 4-phosphate <=> 4-(Cytidine 5'-diphospho)-2-C-methyl-D-erythritol. 2-C-Methyl-D-erythritol 4-phosphate + CTP <=> 4-(Cytidine 5'-diphospho)-2-C-methyl-D-erythritol + Diphosphate (R05633, EC 2.7.7.60). Catalysed by 2-C-methyl-D-erythritol 4-phosphate cytidylyltransferase / 2-C-methyl-D-erythritol 2,4-cyclodiphosphate synthase: D4A92_17205.
4) 4-(Cytidine 5'-diphospho)-2-C-methyl-D-erythritol <=> 2-Phospho-4-(cytidine 5'-diphospho)-2-C-methyl-D-erythritol. 4-(Cytidine 5'-diphospho)-2-C-methyl-D-erythritol + ATP <=> 2-Phospho-4-(cytidine 5'-diphospho)-2-C-methyl-D-erythritol + ADP (R05634, EC 2.7.1.148). Catalysed by 4-diphosphocytidyl-2-C-methyl-D-erythritol kinase: D4A92_11680.
5) 2-Phospho-4-(cytidine 5'-diphospho)-2-C-methyl-D-erythritol <=> 2-C-Methyl-D-erythritol 2,4-cyclodiphosphate. 2-Phospho-4-(cytidine 5'-diphospho)-2-C-methyl-D-erythritol <=> 2-C-Methyl-D-erythritol 2,4-cyclodiphosphate + CMP (R05637, EC 4.6.1.12). Catalysed by 2-C-methyl-D-erythritol 4-phosphate cytidylyltransferase / 2-C-methyl-D-erythritol 2,4-cyclodiphosphate synthase: D4A92_17205.
6) 2-C-Methyl-D-erythritol 2,4-cyclodiphosphate <=> 1-Hydroxy-2-methyl-2-butenyl 4-diphosphate. 2-C-Methyl-D-erythritol 2,4-cyclodiphosphate + 2 Reduced ferredoxin <=> 1-Hydroxy-2-methyl-2-butenyl 4-diphosphate + H2O + 2 Oxidized ferredoxin (R08689, EC 1.17.7.1). Catalysed by (E)-4-hydroxy-3-methylbut-2-enyl-diphosphate synthase: D4A92_05090. Alternatively: 1-Hydroxy-2-methyl-2-butenyl 4-diphosphate + H2O + Oxidized flavodoxin <=> 2-C-Methyl-D-erythritol 2,4-cyclodiphosphate + Reduced flavodoxin (R10859, EC 1.17.7.3). Catalysed by (E)-4-hydroxy-3-methylbut-2-enyl-diphosphate synthase: D4A92_05090.
7) 1-Hydroxy-2-methyl-2-butenyl 4-diphosphate <=> Isopentenyl diphosphate. 1-Hydroxy-2-methyl-2-butenyl 4-diphosphate + 2 Reduced ferredoxin + 2 H+ <=> Isopentenyl diphosphate + 2 Oxidized ferredoxin + H2O (R05884, EC 1.17.7.4). Catalysed by 4-hydroxy-3-methylbut-2-en-1-yl diphosphate reductase: ispH (D4A92_12340).
8) Isopentenyl diphosphate <=> Dimethylallyl diphosphate (R01123, EC 5.3.3.2). Catalysed by isopentenyl-diphosphate Delta-isomerase: D4A92_02680.

Shikimate pathway, phosphoenolpyruvate + erythrose-4P => chorismate (module M00022, complete in this genome)
1) Phosphoenolpyruvate + D-Erythrose 4-phosphate <=> 2-Dehydro-3-deoxy-D-arabino-heptonate 7-phosphate. Phosphoenolpyruvate + D-Erythrose 4-phosphate + H2O <=> 2-Dehydro-3-deoxy-D-arabino-heptonate 7-phosphate + Orthophosphate (R01826, EC 2.5.1.54). Catalysed by 3-deoxy-7-phosphoheptulonate synthase: D4A92_18580.
2) 2-Dehydro-3-deoxy-D-arabino-heptonate 7-phosphate <=> 3-Dehydroquinate. 2-Dehydro-3-deoxy-D-arabino-heptonate 7-phosphate <=> 3-Dehydroquinate + Orthophosphate (R03083, EC 4.2.3.4). Catalysed by 3-dehydroquinate synthase: D4A92_04445.
3) 3-Dehydroquinate <=> 3-Dehydroshikimate. 3-Dehydroquinate <=> 3-Dehydroshikimate + H2O (R03084, EC 4.2.1.10). Catalysed by 3-dehydroquinate dehydratase II: aroQ (D4A92_15510).
4) 3-Dehydroshikimate <=> Shikimate. Shikimate + NADP+ <=> 3-Dehydroshikimate + NADPH + H+ (R02413, EC 1.1.1.25). Catalysed by shikimate dehydrogenase: D4A92_06010.
5) Shikimate <=> Shikimate 3-phosphate. ATP + Shikimate <=> ADP + Shikimate 3-phosphate (R02412, EC 2.7.1.71). Catalysed by shikimate kinase: D4A92_04450.
6) Shikimate 3-phosphate <=> 5-O-(1-Carboxyvinyl)-3-phosphoshikimate. Phosphoenolpyruvate + Shikimate 3-phosphate <=> Orthophosphate + 5-O-(1-Carboxyvinyl)-3-phosphoshikimate (R03460, EC 2.5.1.19). Catalysed by 3-phosphoshikimate 1-carboxyvinyltransferase: D4A92_11740.
7) 5-O-(1-Carboxyvinyl)-3-phosphoshikimate <=> Chorismate. 5-O-(1-Carboxyvinyl)-3-phosphoshikimate <=> Chorismate + Orthophosphate (R01714, EC 4.2.3.5). Catalysed by chorismate synthase: D4A92_12205.

Tryptophan biosynthesis, chorismate => tryptophan (module M00023, complete in this genome)
1) Chorismate <=> Anthranilate. Chorismate + Ammonia <=> Anthranilate + Pyruvate + H2O (R00985, EC 4.1.3.27). Catalysed by anthranilate synthase: D4A92_20750. Alternatively: Chorismate + L-Glutamine <=> Anthranilate + Pyruvate + L-Glutamate (R00986, EC 4.1.3.27). Catalysed by anthranilate synthase: D4A92_20750.
2) Anthranilate <=> N-(5-Phospho-D-ribosyl)anthranilate. N-(5-Phospho-D-ribosyl)anthranilate + Diphosphate <=> Anthranilate + 5-Phospho-alpha-D-ribose 1-diphosphate (R01073, EC 2.4.2.18). Catalysed by anthranilate phosphoribosyltransferase: trpD (D4A92_17100).
3) N-(5-Phospho-D-ribosyl)anthranilate <=> 1-(2-Carboxyphenylamino)-1-deoxy-D-ribulose 5-phosphate (R03509, EC 5.3.1.24). Catalysed by phosphoribosylanthranilate isomerase: D4A92_06080.
4) 1-(2-Carboxyphenylamino)-1-deoxy-D-ribulose 5-phosphate <=> Indoleglycerol phosphate. 1-(2-Carboxyphenylamino)-1-deoxy-D-ribulose 5-phosphate <=> Indoleglycerol phosphate + CO2 + H2O (R03508, EC 4.1.1.48). Catalysed by indole-3-glycerol phosphate synthase: trpC (D4A92_17095).
5) Indoleglycerol phosphate <=> L-Tryptophan. L-Serine + Indoleglycerol phosphate <=> L-Tryptophan + D-Glyceraldehyde 3-phosphate + H2O (R02722, EC 4.2.1.20). Catalysed by tryptophan synthase alpha chain: D4A92_06090; tryptophan synthase beta chain: trpB (D4A92_06085).

Glyoxylate cycle (module M00012, complete in this genome)
1) Acetyl-CoA + Oxaloacetate <=> Citrate. Citrate + CoA <=> Acetyl-CoA + H2O + Oxaloacetate (R00351, EC 2.3.3.1). Catalysed by citrate synthase: D4A92_03090, gltA (D4A92_17110).
2) Citrate <=> cis-Aconitate. Citrate <=> cis-Aconitate + H2O (R01325, EC 4.2.1.3). Catalysed by aconitate hydratase: acnA (D4A92_05790).
3) cis-Aconitate <=> Isocitrate. Isocitrate <=> cis-Aconitate + H2O (R01900, EC 4.2.1.3). Catalysed by aconitate hydratase: acnA.
4) Isocitrate <=> Glyoxylate. Isocitrate <=> Succinate + Glyoxylate (R00479, EC 4.1.3.1). Catalysed by isocitrate/methylisocitrate lyase: D4A92_10500.
5) Acetyl-CoA + Glyoxylate <=> (S)-Malate. (S)-Malate + CoA <=> Acetyl-CoA + H2O + Glyoxylate (R00472, EC 2.3.3.9). Catalysed by malate synthase: D4A92_06235.
6) (S)-Malate <=> Oxaloacetate. (S)-Malate + NAD+ <=> Oxaloacetate + NADH + H+ (R00342, EC 1.1.1.37). Catalysed by malate dehydrogenase: mdh (D4A92_04775).

Threonine biosynthesis, aspartate => homoserine => threonine (module M00018, complete in this genome)
1) L-Aspartate <=> 4-Phospho-L-aspartate. ATP + L-Aspartate <=> ADP + 4-Phospho-L-aspartate (R00480, EC 2.7.2.4). Catalysed by aspartate kinase: D4A92_04085.
2) 4-Phospho-L-aspartate <=> L-Aspartate 4-semialdehyde. L-Aspartate 4-semialdehyde + Orthophosphate + NADP+ <=> 4-Phospho-L-aspartate + NADPH + H+ (R02291, EC 1.2.1.11). Catalysed by aspartate-semialdehyde dehydrogenase: D4A92_05860.
3) L-Aspartate 4-semialdehyde <=> L-Homoserine. L-Homoserine + NAD+ <=> L-Aspartate 4-semialdehyde + NADH + H+ (R01773, EC 1.1.1.3). Catalysed by homoserine dehydrogenase: D4A92_16675. Alternatively: L-Homoserine + NADP+ <=> L-Aspartate 4-semialdehyde + NADPH + H+ (R01775, EC 1.1.1.3). Catalysed by homoserine dehydrogenase: D4A92_16675.
4) L-Homoserine <=> O-Phospho-L-homoserine. ATP + L-Homoserine <=> ADP + O-Phospho-L-homoserine (R01771, EC 2.7.1.39). Catalysed by homoserine kinase type II: D4A92_12355.
5) O-Phospho-L-homoserine <=> L-Threonine. O-Phospho-L-homoserine + H2O <=> L-Threonine + Orthophosphate (R01466, EC 4.2.3.1). Catalysed by threonine synthase: D4A92_12400.

Lycopene biosynthesis, geranylgeranyl-PP => lycopene (module M00097, complete in this genome)
1) Geranylgeranyl diphosphate <=> Prephytoene diphosphate. 2 Geranylgeranyl diphosphate <=> Diphosphate + Prephytoene diphosphate (R02065, EC 2.5.1.32). Catalysed by 15-cis-phytoene synthase: D4A92_02605, D4A92_16310.
2) Prephytoene diphosphate <=> 15-cis-Phytoene. Prephytoene diphosphate <=> Diphosphate + 15-cis-Phytoene (R04218, EC 2.5.1.32). Catalysed by 15-cis-phytoene synthase: D4A92_02605, D4A92_16310.
3) 15-cis-Phytoene <=> 15,9'-dicis-Phytofluene. Reaction R09653.
4) 15,9'-dicis-Phytofluene <=> 9,15,9'-tricis-zeta-Carotene. Reaction R09654.
5) 9,15,9'-tricis-zeta-Carotene <=> 9,9'-dicis-zeta-Carotene. Reaction R09655.
6) 9,9'-dicis-zeta-Carotene <=> 7,9,9'-tricis-Neurosporene. Reaction R09656.
7) 7,9,9'-tricis-Neurosporene <=> 7,9,7',9'-tetracis-Lycopene. Reaction R09658.
8) 7,9,7',9'-tetracis-Lycopene <=> Lycopene. Reaction R07512.
9) From the product of step 2: 15-cis-Phytoene <=> all-trans-Phytofluene. 15-cis-Phytoene + Acceptor <=> all-trans-Phytofluene + Reduced acceptor (R09692, EC 1.3.99.28, 1.3.99.29, 1.3.99.31). Catalysed by phytoene desaturase: D4A92_02600.
10) all-trans-Phytofluene <=> all-trans-zeta-Carotene. all-trans-Phytofluene + Acceptor <=> all-trans-zeta-Carotene + Reduced acceptor (R04787, EC 1.3.99.28, 1.3.99.29, 1.3.99.31). Catalysed by phytoene desaturase: D4A92_02600.
11) all-trans-zeta-Carotene <=> all-trans-Neurosporene. all-trans-zeta-Carotene + Reduced acceptor + Oxygen <=> all-trans-Neurosporene + 2 H2O + Acceptor (R04798, EC 1.3.99.26, 1.3.99.28, 1.3.99.31). Catalysed by phytoene desaturase: D4A92_02600.
12) all-trans-Neurosporene <=> Lycopene. all-trans-Neurosporene + Reduced acceptor + Oxygen <=> Lycopene + Acceptor + 2 H2O (R04800, EC 1.3.99.26, 1.3.99.31). Catalysed by phytoene desaturase: D4A92_02600.

Trehalose biosynthesis, D-glucose-1P => trehalose (module M00565, complete in this genome)
1) D-Glucose 1-phosphate <=> ADP-glucose. ATP + D-Glucose 1-phosphate <=> Diphosphate + ADP-glucose (R00948, EC 2.7.7.27). Catalysed by glucose-1-phosphate adenylyltransferase: glgC (D4A92_01170).
2) ADP-glucose <=> Amylose. ADP-glucose + Amylose <=> ADP + Amylose (R02421, EC 2.4.1.21). Catalysed by starch synthase: glgA (D4A92_01175), glgA (D4A92_10065).
3) Amylose <=> Starch (R02110, EC 2.4.1.18). Catalysed by 1,4-alpha-glucan branching enzyme: glgB (D4A92_01165).
4) Starch <=> Maltodextrin. Starch + n H2O <=> (n+1) Maltodextrin (R11261, EC 3.2.1.68). Catalysed by isoamylase: glgX (D4A92_03575).
5) Maltodextrin <=> 1-alpha-D-[(1->4)-alpha-D-Glucosyl](n-1)-alpha-D-glucopyranoside (R01824, EC 5.4.99.15). Catalysed by (1->4)-alpha-D-glucan 1-alpha-D-glucosylmutase: treY (D4A92_02090).
6) 1-alpha-D-[(1->4)-alpha-D-Glucosyl](n-1)-alpha-D-glucopyranoside <=> alpha,alpha-Trehalose. 1-alpha-D-[(1->4)-alpha-D-Glucosyl](n-1)-alpha-D-glucopyranoside + H2O <=> alpha,alpha-Trehalose + Maltodextrin (R11256, EC 3.2.1.141). Catalysed by maltooligosyltrehalose trehalohydrolase: treZ (D4A92_02805), treZ (D4A92_10020).

Leucine biosynthesis, 2-oxoisovalerate => 2-oxoisocaproate (module M00432, complete in this genome)
1) 3-Methyl-2-oxobutanoic acid + Acetyl-CoA <=> alpha-Isopropylmalate. alpha-Isopropylmalate + CoA <=> Acetyl-CoA + 3-Methyl-2-oxobutanoic acid + H2O (R01213, EC 2.3.3.13). Catalysed by 2-isopropylmalate synthase: D4A92_14300, leuA (D4A92_20565).
2) alpha-Isopropylmalate <=> (2R,3S)-3-Isopropylmalate. alpha-Isopropylmalate <=> 2-Isopropylmaleate + H2O (R03968, EC 4.2.1.33). Catalysed by 3-isopropylmalate/(R)-2-methylmalate dehydratase large subunit: leuC (D4A92_05660); 3-isopropylmalate/(R)-2-methylmalate dehydratase small subunit: leuD (D4A92_05520). Then: (2R,3S)-3-Isopropylmalate <=> 2-Isopropylmaleate + H2O (R04001, EC 4.2.1.33). Catalysed by 3-isopropylmalate/(R)-2-methylmalate dehydratase large subunit: leuC; 3-isopropylmalate/(R)-2-methylmalate dehydratase small subunit: leuD.
3) (2R,3S)-3-Isopropylmalate => 4-Methyl-2-oxopentanoate. (2R,3S)-3-Isopropylmalate + NAD+ <=> (2S)-2-Isopropyl-3-oxosuccinate + NADH + H+ (R04426, EC 1.1.1.85). Catalysed by 3-isopropylmalate dehydrogenase: leuB (D4A92_05510). Then: 4-Methyl-2-oxopentanoate + CO2 <=> (2S)-2-Isopropyl-3-oxosuccinate (R01652). Non-enzymatic.

Phenylalanine biosynthesis, chorismate => phenylpyruvate => phenylalanine (module M00024, complete in this genome)
1) Chorismate <=> Prephenate (R01715, EC 5.4.99.5). Catalysed by chorismate mutase: D4A92_05695.
2) Prephenate <=> Phenylpyruvate. Prephenate <=> Phenylpyruvate + H2O + CO2 (R01373, EC 4.2.1.51). Catalysed by prephenate dehydratase: D4A92_07210.
3) Phenylpyruvate <=> L-Phenylalanine. L-Phenylalanine + 2-Oxoglutarate <=> Phenylpyruvate + L-Glutamate (R00694, EC 2.6.1.1, 2.6.1.57, 2.6.1.9). Catalysed by aspartate aminotransferase: D4A92_20180; histidinol-phosphate aminotransferase: D4A92_04370, D4A92_05075, D4A92_14010; aromatic-amino-acid transaminase: D4A92_09700.

C10-C20 isoprenoid biosynthesis, bacteria (module M00364, complete in this genome)
1) Dimethylallyl diphosphate + Isopentenyl diphosphate <=> Geranyl diphosphate. Dimethylallyl diphosphate + Isopentenyl diphosphate <=> Diphosphate + Geranyl diphosphate (R01658, EC 2.5.1.1). Catalysed by farnesyl diphosphate synthase: D4A92_05070; geranylgeranyl diphosphate synthase, type II: D4A92_02620.
2) Geranyl diphosphate + Isopentenyl diphosphate <=> trans,trans-Farnesyl diphosphate. Geranyl diphosphate + Isopentenyl diphosphate <=> Diphosphate + trans,trans-Farnesyl diphosphate (R02003, EC 2.5.1.10). Catalysed by farnesyl diphosphate synthase: D4A92_05070; geranylgeranyl diphosphate synthase, type II: D4A92_02620.
3) trans,trans-Farnesyl diphosphate + Isopentenyl diphosphate <=> Geranylgeranyl diphosphate. trans,trans-Farnesyl diphosphate + Isopentenyl diphosphate <=> Diphosphate + Geranylgeranyl diphosphate (R02061, EC 2.5.1.29). Catalysed by geranylgeranyl diphosphate synthase, type II: D4A92_02620.

Tyrosine biosynthesis, chorismate => arogenate => tyrosine (module M00040, complete in this genome)
1) Chorismate <=> Prephenate. Reaction R01715 (D4A92_05695), as in step 1 of module M00024.
2) Prephenate <=> L-Arogenate. Oxaloacetate + L-Arogenate <=> L-Aspartate + Prephenate (R01731, EC 2.6.1.57). Catalysed by aromatic-amino-acid transaminase: D4A92_09700.
3) L-Arogenate <=> L-Tyrosine. L-Arogenate + NAD+ <=> L-Tyrosine + CO2 + NADH + H+ (R00732, EC 1.3.1.43). Catalysed by cyclohexadieny/prephenate dehydrogenase: D4A92_04365.

Cysteine biosynthesis, serine => cysteine (module M00021, complete in this genome)
1) L-Serine <=> O-Acetyl-L-serine. L-Serine + Acetyl-CoA <=> O-Acetyl-L-serine + CoA (R00586, EC 2.3.1.30). Catalysed by serine O-acetyltransferase: cysE (D4A92_16790).
2) O-Acetyl-L-serine + Hydrogen sulfide <=> L-Cysteine. O-Acetyl-L-serine + Hydrogen sulfide <=> L-Cysteine + Acetate (R00897, EC 2.5.1.47). Catalysed by cysteine synthase: cysK (D4A92_08385), D4A92_16130.

Heme biosynthesis, plants and bacteria, glutamate => heme (module M00121, partly present)
1) L-Glutamate <=> L-Glutamyl-tRNA(Glu). tRNA(Glu) + L-Glutamate + ATP <=> L-Glutamyl-tRNA(Glu) + Diphosphate + AMP (R05578, EC 6.1.1.17). Catalysed by glutamyl-tRNA synthetase: D4A92_01530.
2) L-Glutamyl-tRNA(Glu) <=> (S)-4-Amino-5-oxopentanoate. Reaction R04109.
3) (S)-4-Amino-5-oxopentanoate <=> 5-Aminolevulinate. Reaction R02272.
4) 5-Aminolevulinate <=> Porphobilinogen. 2 5-Aminolevulinate <=> Porphobilinogen + 2 H2O (R00036, EC 4.2.1.24). Catalysed by porphobilinogen synthase: D4A92_14790.
5) Porphobilinogen <=> Hydroxymethylbilane. 4 Porphobilinogen + H2O <=> Hydroxymethylbilane + 4 Ammonia (R00084, EC 2.5.1.61). Catalysed by hydroxymethylbilane synthase: D4A92_04840.
6) Hydroxymethylbilane <=> Uroporphyrinogen III. Hydroxymethylbilane <=> Uroporphyrinogen III + H2O (R03165, EC 4.2.1.75). Catalysed by uroporphyrinogen-III synthase: D4A92_04845.
7) Uroporphyrinogen III <=> Coproporphyrinogen III. Uroporphyrinogen III <=> Coproporphyrinogen III + 4 CO2 (R03197, EC 4.1.1.37). Catalysed by uroporphyrinogen decarboxylase: D4A92_05995.
8) Coproporphyrinogen III <=> Protoporphyrinogen IX. Coproporphyrinogen III + Oxygen <=> Protoporphyrinogen IX + 2 CO2 + 2 H2O (R03220, EC 1.3.3.3). Catalysed by coproporphyrinogen III oxidase: D4A92_20465. Alternatively: Coproporphyrinogen III + 2 S-Adenosyl-L-methionine <=> Protoporphyrinogen IX + 2 CO2 + 2 L-Methionine + 2 5'-Deoxyadenosine (R06895, EC 1.3.98.3). Catalysed by oxygen-independent coproporphyrinogen III oxidase: hemN (D4A92_18075).
9) Protoporphyrinogen IX => Protoporphyrin. Protoporphyrinogen IX + 3 Quinone <=> Protoporphyrin + 3 Hydroquinone (R09489, EC 1.3.5.3). Catalysed by menaquinone-dependent protoporphyrinogen oxidase: D4A92_16490. Alternatively: Protoporphyrinogen IX + 3 Acceptor <=> Protoporphyrin + 3 Reduced acceptor (R12605, EC 1.3.99.-). Catalysed by protoporphyrinogen IX oxidase: hemJ (D4A92_05990), D4A92_15460.
10) Protoporphyrin <=> Heme. Protoporphyrin + Fe2+ <=> Heme + 2 H+ (R00310, EC 4.98.1.1). Catalysed by protoporphyrin/coproporphyrin ferrochelatase: D4A92_00995.

Riboflavin biosynthesis, plants and bacteria, GTP => riboflavin/FMN/FAD (module M00125, partly present)
1) GTP <=> 2,5-Diamino-6-(5-phospho-D-ribosylamino)pyrimidin-4(3H)-one. GTP + 4 H2O <=> Formate + 2,5-Diamino-6-(5-phospho-D-ribosylamino)pyrimidin-4(3H)-one + 2 Orthophosphate (R00425, EC 3.5.4.25). Catalysed by GTP cyclohydrolase II: ribA (D4A92_09905); 3,4-dihydroxy 2-butanone 4-phosphate synthase / GTP cyclohydrolase II: ribB (D4A92_12200).
2) 2,5-Diamino-6-(5-phospho-D-ribosylamino)pyrimidin-4(3H)-one <=> 5-Amino-6-(5'-phosphoribosylamino)uracil. 2,5-Diamino-6-(5-phospho-D-ribosylamino)pyrimidin-4(3H)-one + H2O <=> 5-Amino-6-(5'-phosphoribosylamino)uracil + Ammonia (R03459, EC 3.5.4.26). Catalysed by diaminohydroxyphosphoribosylaminopyrimidine deaminase / 5-amino-6-(5-phosphoribosylamino)uracil reductase: ribD (D4A92_14825).
3) 5-Amino-6-(5'-phosphoribosylamino)uracil <=> 5-Amino-6-(5'-phospho-D-ribitylamino)uracil. 5-Amino-6-(5'-phospho-D-ribitylamino)uracil + NADP+ <=> 5-Amino-6-(5'-phosphoribosylamino)uracil + NADPH + H+ (R03458, EC 1.1.1.193). Catalysed by diaminohydroxyphosphoribosylaminopyrimidine deaminase / 5-amino-6-(5-phosphoribosylamino)uracil reductase: ribD.
4) 5-Amino-6-(5'-phospho-D-ribitylamino)uracil <=> 5-Amino-6-(1-D-ribitylamino)uracil. Reaction R07280.
5) New starting compound: D-Ribulose 5-phosphate <=> L-3,4-Dihydroxybutan-2-one 4-phosphate. D-Ribulose 5-phosphate <=> L-3,4-Dihydroxybutan-2-one 4-phosphate + Formate (R07281, EC 4.1.99.12). Catalysed by 3,4-dihydroxy 2-butanone 4-phosphate synthase / GTP cyclohydrolase II: ribB.
6) 5-Amino-6-(1-D-ribitylamino)uracil + L-3,4-Dihydroxybutan-2-one 4-phosphate <=> 6,7-Dimethyl-8-(D-ribityl)lumazine. 5-Amino-6-(1-D-ribitylamino)uracil + L-3,4-Dihydroxybutan-2-one 4-phosphate <=> 6,7-Dimethyl-8-(D-ribityl)lumazine + 2 H2O + Orthophosphate (R04457, EC 2.5.1.78). Catalysed by 6,7-dimethyl-8-ribityllumazine synthase: D4A92_14835.
7) 6,7-Dimethyl-8-(D-ribityl)lumazine <=> Riboflavin. 2 6,7-Dimethyl-8-(D-ribityl)lumazine <=> Riboflavin + 5-Amino-6-(1-D-ribitylamino)uracil (R00066, EC 2.5.1.9). Catalysed by riboflavin synthase: D4A92_03545.
8) Riboflavin <=> FMN. ATP + Riboflavin <=> ADP + FMN (R00549, EC 2.7.1.26). Catalysed by riboflavin kinase / FMN adenylyltransferase: D4A92_11460.
9) FMN <=> FAD. ATP + FMN <=> Diphosphate + FAD (R00161, EC 2.7.7.2). Catalysed by riboflavin kinase / FMN adenylyltransferase: D4A92_11460.

Lysine biosynthesis, DAP aminotransferase pathway, aspartate => lysine (module M00527, partly present)
1) L-Aspartate <=> 4-Phospho-L-aspartate. Reaction R00480 (D4A92_04085), as in step 1 of module M00018.
2) 4-Phospho-L-aspartate <=> L-Aspartate 4-semialdehyde. Reaction R02291 (D4A92_05860), as in step 2 of module M00018.
3) L-Aspartate 4-semialdehyde <=> (2S,4S)-4-Hydroxy-2,3,4,5-tetrahydrodipicolinate. L-Aspartate 4-semialdehyde + Pyruvate <=> (2S,4S)-4-Hydroxy-2,3,4,5-tetrahydrodipicolinate + H2O (R10147, EC 4.3.3.7). Catalysed by 4-hydroxy-tetrahydrodipicolinate synthase: D4A92_06670, D4A92_07735, D4A92_14060.
4) (2S,4S)-4-Hydroxy-2,3,4,5-tetrahydrodipicolinate <=> 2,3,4,5-Tetrahydrodipicolinate. 2,3,4,5-Tetrahydrodipicolinate + NAD+ + H2O <=> (2S,4S)-4-Hydroxy-2,3,4,5-tetrahydrodipicolinate + NADH + H+ (R04198, EC 1.17.1.8). Catalysed by 4-hydroxy-tetrahydrodipicolinate reductase: D4A92_07330. Alternatively: 2,3,4,5-Tetrahydrodipicolinate + NADP+ + H2O <=> (2S,4S)-4-Hydroxy-2,3,4,5-tetrahydrodipicolinate + NADPH + H+ (R04199, EC 1.17.1.8). Catalysed by 4-hydroxy-tetrahydrodipicolinate reductase: D4A92_07330.
5) 2,3,4,5-Tetrahydrodipicolinate <=> LL-2,6-Diaminoheptanedioate. Reaction R07613.
6) LL-2,6-Diaminoheptanedioate <=> meso-2,6-Diaminoheptanedioate (R02735, EC 5.1.1.7). Catalysed by diaminopimelate epimerase: D4A92_05740.
7) meso-2,6-Diaminoheptanedioate <=> L-Lysine. meso-2,6-Diaminoheptanedioate <=> L-Lysine + CO2 (R00451, EC 4.1.1.20). Catalysed by diaminopimelate decarboxylase: lysA (D4A92_04310).

Siroheme biosynthesis, glutamyl-tRNA => siroheme (module M00846, partly present)
1) L-Glutamyl-tRNA(Glu) <=> (S)-4-Amino-5-oxopentanoate. Reaction R04109.
2) (S)-4-Amino-5-oxopentanoate <=> 5-Aminolevulinate. Reaction R02272.
3) 5-Aminolevulinate <=> Porphobilinogen. Reaction R00036 (D4A92_14790), as in step 4 of module M00121.
4) Porphobilinogen <=> Hydroxymethylbilane. Reaction R00084 (D4A92_04840), as in step 5 of module M00121.
5) Hydroxymethylbilane <=> Uroporphyrinogen III. Reaction R03165 (D4A92_04845), as in step 6 of module M00121.
6) Uroporphyrinogen III <=> Precorrin 2. 2 S-Adenosyl-L-methionine + Uroporphyrinogen III <=> 2 S-Adenosyl-L-homocysteine + Precorrin 2 (R03194, EC 2.1.1.107). Catalysed by uroporphyrin-III C-methyltransferase / precorrin-2 dehydrogenase / sirohydrochlorin ferrochelatase: D4A92_06715, cobA (D4A92_17280); uroporphyrin-III C-methyltransferase: cobA (D4A92_18100).
7) Precorrin 2 <=> Sirohydrochlorin. Precorrin 2 + NAD+ <=> Sirohydrochlorin + NADH + H+ (R03947, EC 1.3.1.76). Catalysed by uroporphyrin-III C-methyltransferase / precorrin-2 dehydrogenase / sirohydrochlorin ferrochelatase: D4A92_06715, cobA.
8) Sirohydrochlorin <=> Siroheme. Siroheme + 2 H+ <=> Fe2+ + Sirohydrochlorin (R02864, EC 4.99.1.4). Catalysed by uroporphyrin-III C-methyltransferase / precorrin-2 dehydrogenase / sirohydrochlorin ferrochelatase: D4A92_06715, cobA.

Ubiquinone biosynthesis, prokaryotes, chorismate (+ polyprenyl-PP) => ubiquinol (module M00117, partly present)
1) Chorismate <=> 4-Hydroxybenzoate. Reaction R01302.
2) 4-Hydroxybenzoate + all-trans-Polyprenyl diphosphate <=> 4-Hydroxy-3-polyprenylbenzoate. all-trans-Polyprenyl diphosphate + 4-Hydroxybenzoate <=> 4-Hydroxy-3-polyprenylbenzoate + Diphosphate (R05000, EC 2.5.1.39). Catalysed by 4-hydroxybenzoate polyprenyltransferase: D4A92_11890.
3) 4-Hydroxy-3-polyprenylbenzoate <=> 2-Polyprenylphenol. Reaction R04985.
4) 2-Polyprenylphenol <=> 2-Polyprenyl-6-hydroxyphenol. Reaction R08768.
5) 2-Polyprenyl-6-hydroxyphenol <=> 2-Polyprenyl-6-methoxyphenol. 2-Polyprenyl-6-hydroxyphenol + S-Adenosyl-L-methionine <=> 2-Polyprenyl-6-methoxyphenol + S-Adenosyl-L-homocysteine (R08769, EC 2.1.1.222). Catalysed by 2-polyprenyl-6-hydroxyphenyl methylase / 3-demethylubiquinone-9 3-methyltransferase: ubiG (D4A92_04105).
